Pentose phosphate pathway in an organism or community that the file does not name
Subsystem of GCA_003086385 (mjrimon/Sulfolobus-panGEM), a genome-scale metabolic model of an organism or community that the file does not name. It holds 6 reactions.
The model file names no subsystems; reactions are grouped by the subsystem or pathway that their identifiers have in BiGG, VMH, KEGG or MetaCyc, so a group may be only a fragment of its pathway.

1. ATP:D-ribose-5-phosphate diphosphotransferase, EC 2.7.6.1
   ATP + ribose-5-phosphate -> H+ + AMP + PRPP  (cytosol)
   MetaNetX MNXR106802

2. D-ribose-5-phosphate aldose-ketose-isomerase, EC 5.3.1.6
   ribose-5-phosphate <-> D-Ribulose5-phosphate  (cytosol)
   MetaNetX MNXR106809

3. D-arabino-hex-3-ulose-6-phosphate formaldehyde-lyase (D-ribulose-5-phosphate-forming), EC 4.1.2.43
   Formaldehyde + D-Ribulose5-phosphate <-> D-arabino-6-Phospho-hex-3-ulose  (cytosol)
   KEGG R05338; MetaNetX MNXR109495

4. D-Xylulose 5-phosphate D-glyceraldehyde-3-phosphate-lyase (adding phosphate; acetyl-phosphate-forming), EC 4.1.2.22, 4.1.2.9
   Phosphate + D-Xylulose5-phosphate -> H2O + Acetylphosphate + Glyceraldehyde3-phosphate  (cytosol)
   KEGG R01621; MetaNetX MNXR107093

5. sedoheptulose-7-phosphate:D-glyceraldehyde-3-phosphate glyceronetransferase, EC 2.2.1.2
   Glyceraldehyde3-phosphate + Sedoheptulose7-phosphate <-> D-Erythrose4-phosphate + D-fructose-6-phosphate  (cytosol)
   KEGG R08575; MetaNetX MNXR112107

6. Sedoheptulose-7-phosphate:D-glyceraldehyde-3-phosphate glycolaldehyde transferase, EC 2.2.1.1
   Glyceraldehyde3-phosphate + Sedoheptulose7-phosphate <-> D-Xylulose5-phosphate + alpha-D-Ribose 5-phosphate  (cytosol)